MAG1 (Sahak212/metabolic_models): adenosine deoxyribonucleotides de novo biosynthesis
Organism: an organism or community that the file does not name
12 reactions and 1 gene.

reaction | equation | compartment | EC | gene rule | PMID
ATP:2'-deoxy-5-hydroxymethylcytidine-5'-diphosphate phosphotransferase | ATP + 2'-Deoxy-5-hydroxymethylcytidine-5'-diphosphate <-> ADP + 2'-Deoxy-5-hydroxymethylcytidine-5'-triphosphate | cytosol | 2.7.4.6 | gnl_Prokka_MAG1_2_2470570_2470124 | -
ATP:UDP phosphotransferase | ATP + UDP <-> ADP + UTP | cytosol | 2.7.4.6 | gnl_Prokka_MAG1_2_2470570_2470124 | -
ATP:GDP phosphotransferase | ATP + GDP <-> ADP + GTP | cytosol | 2.7.4.6 | gnl_Prokka_MAG1_2_2470570_2470124 | -
ATP:nucleoside-diphosphate phosphotransferase | ATP + NDP <-> ADP + NTP | cytosol | 2.7.4.6 | gnl_Prokka_MAG1_2_2470570_2470124 | -
ATP:CDP phosphotransferase | ATP + CDP <-> ADP + CTP | cytosol | 2.7.4.6 | gnl_Prokka_MAG1_2_2470570_2470124 | -
ATP:IDP phosphotransferase | ATP + IDP <-> ADP + ITP | cytosol | 2.7.4.6 | gnl_Prokka_MAG1_2_2470570_2470124 | -
ATP:dADP phosphotransferase | ATP + dADP <-> ADP + dATP | cytosol | 2.7.4.6 | gnl_Prokka_MAG1_2_2470570_2470124 | -
ATP:dGDP phosphotransferase | ATP + dGDP <-> ADP + dGTP | cytosol | 2.7.4.6 | gnl_Prokka_MAG1_2_2470570_2470124 | -
ATP:dTDP phosphotransferase | ATP + dTDP <-> ADP + TTP | cytosol | 2.7.4.6 | gnl_Prokka_MAG1_2_2470570_2470124 | -
ATP:dCDP phosphotransferase | ATP + dCDP <-> ADP + dCTP | cytosol | 2.7.4.6 | gnl_Prokka_MAG1_2_2470570_2470124 | -
ATP:dUDP phosphotransferase | ATP + dUDP <-> ADP + dUTP | cytosol | 2.7.4.6 | gnl_Prokka_MAG1_2_2470570_2470124 | -
ATP:dIDP phosphotransferase | ATP + dIDP <-> ADP + dITP | cytosol | 2.7.4.6 | gnl_Prokka_MAG1_2_2470570_2470124 | -